AGORA2 Streptococcus pneumoniae GA54644: Glutamate metabolism
Organism: Streptococcus pneumoniae GA54644
6 reactions and 5 genes.

- D-Glutamate <-> L-glutamate in the cytosol. glutamate racemase (EC 5.1.1.3), encoded by 760859.3.1856.peg. MetaNetX MNXR31606.
- 2-Oxoglutarate + L-alanine <-> L-glutamate + Pyruvate in the cytosol. L-Alanine Transaminase (EC 2.6.1.2), encoded by 760859.3.1971.peg. Rhea 19456; KEGG R00258; MetaNetX MNXR95698.
- ATP + L-glutamate + Ammonium -> ADP + L-glutamine + H+ + phosphate in the cytosol. Glutamine Synthetase (EC 6.3.1.2), encoded by 760859.3.485_18.peg. Rhea 16172; KEGG R00253; MetaNetX MNXR100024.
- 2 L-glutamate + NADP+ <-> 2-Oxoglutarate + L-glutamine + H+ + NADPH in the cytosol. L-Glutamate:NADP+ oxidoreductase (transaminating) (EC 1.4.1.13), encoded by unknown gene and SPAR118_RS10515. MetaNetX MNXR31609.
- L-glutamate + H2O + NADP+ <-> 2-Oxoglutarate + H+ + NADPH + Ammonium in the cytosol. glutamate dehydrogenase (NADP) (EC 1.4.1.4), encoded by 760859.3.1285_8.peg. MetaNetX MNXR82980.
- 1-Pyrroline-5-carboxylate + 2 H2O + NAD+ -> L-glutamate + H+ + NADH in the cytosol. 1-pyrroline-5-carboxylate dehydrogenase (EC 1.5.1.12), no gene assigned. MetaNetX MNXR69619.

Genes: 760859.3.1971.peg, 760859.3.485_18.peg, 760859.3.1285_8.peg, SPAR118_RS10515, 760859.3.1856.peg